Biosynthesis of vancomycin group antibiotics - Alteromonas macleodii Black Sea 11
KEGG pathway amk01055
Organism: Alteromonas macleodii Black Sea 11 (Prokaryotes > Bacteria > other Gammaproteobacteria > Alteromonas)
Projected from a reference pathway through KEGG orthologs, so not all of it need apply to this organism.
Class: Metabolism > Metabolism of terpenoids and polyketides

[Reactions]
- dTDP-glucose => dTDP-4-oxo-6-deoxy-D-glucose. dTDP-glucose <=> dTDP-4-oxo-6-deoxy-D-glucose + H2O (R06513, EC 4.2.1.46). Catalysed by dTDP-glucose 4,6-dehydratase: AMBLS11_16240.
- (S)-4-Hydroxymandelate => 4-Hydroxyphenylglyoxylate. (S)-4-Hydroxymandelate + Oxygen <=> 4-Hydroxyphenylglyoxylate + Hydrogen peroxide (R06633, EC 1.1.3.46). Catalysed by 4-hydroxymandelate oxidase: AMBLS11_16975.
